One subsystem of filtered-Reactions.tbl (DriesClose/Validation-PaRMMoSaHN), a genome-scale metabolic model of an organism or community that the file does not name: 7 reactions and 9 genes.

reaction | equation | compartment | EC | gene rule | PMID
ATP:acetate phosphotransferase | ATP + Acetate <=> ADP + Acetylphosphate | cytosol | 2.7.2.1 | MAHDIM_11590 or MAHDIM_11595 | -
acetyl-CoA:phosphate acetyltransferase | Phosphate + Acetyl-CoA <=> CoA + Acetylphosphate | cytosol | 2.3.1.8 | MAHDIM_09350 | -
(S)-Lactate:NAD+ oxidoreductase | NAD + L-Lactate <=> H+ + Pyruvate + NADH | cytosol | 1.1.1.27 | MAHDIM_02510 or MAHDIM_02850 or MAHDIM_06440 or MAHDIM_07580 | -
Acetyl-CoA:formate C-acetyltransferase | Pyruvate + CoA => Acetyl-CoA + Formate | cytosol | 2.3.1.54 | MAHDIM_03740 | -
Pyruvate:carbon-dioxide ligase (ADP-forming) | Pyruvate + ATP + H2CO3 => Phosphate + H+ + ADP + Oxaloacetate | cytosol | 6.4.1.1 | MAHDIM_03765 | -
3-Mercaptolactate:NAD+ oxidoreductase | NAD + 3-Mercaptolactate <=> H+ + NADH + Mercaptopyruvate | cytosol | 1.1.1.27 | MAHDIM_02510 or MAHDIM_02850 or MAHDIM_06440 or MAHDIM_07580 | -
propanoyl-CoA:formate C-propanoyltransferase | CoA + 2-Oxobutyrate => Formate + Propionyl-CoA | cytosol | 2.3.1.54 | MAHDIM_03740 | -

Genes: MAHDIM_03740, MAHDIM_09350, MAHDIM_11590, MAHDIM_11595, MAHDIM_03765, MAHDIM_02510, MAHDIM_02850, MAHDIM_06440, MAHDIM_07580

Subsystem: (S)-lactate fermentation to propanoate, acetate and hydrogen